One subsystem of SRR9220335.asm1 (Gibbons-Lab/2021_microbiome_course_data), a genome-scale metabolic model of an organism or community that the file does not name: 17 reactions and 29 genes.
The model file names no subsystems; reactions are grouped by the subsystem or pathway that their identifiers have in BiGG, VMH, KEGG or MetaCyc, so a group may be only a fragment of its pathway.

1. 4-hydroxy-L-threonine aldolase
   4-Hydroxy-L-threonine ⇌ Glycolaldehyde + Glycine  (cytosol)
   Genes: k141_315_103

2. Glycine hydroxymethyltransferase, reversible, EC 2.1.2.1
   L-Serine + 5,6,7,8-Tetrahydrofolate ⇌ Glycine + H2O + 5,10-Methylenetetrahydrofolate  (cytosol)
   Genes: k141_254_100 or k141_316_48

3. Glycine C-acetyltransferase, EC 2.3.1.29, 2.3.1.37
   Acetyl-CoA + Glycine ⇌ L-2-Amino-3-oxobutanoate + Coenzyme A  (cytosol)
   Genes: k141_104_88

4. (S)-alpha-hydroxyglutarate dehydrogenase, EC 1.1.1.272, 1.1.1.399
   (S)-2-Hydroxyglutarate + Nicotinamide adenine dinucleotide ⇌ 2-Oxoglutarate + H+ + Nicotinamide adenine dinucleotide - reduced  (cytosol)
   Genes: k141_78_50

5. D-serine dehydrogenase
   Nicotinamide adenine dinucleotide phosphate + D-Serine ⇌ 2-Aminomalonate semialdehyde + H+ + Nicotinamide adenine dinucleotide phosphate - reduced  (cytosol)
   Genes: k141_8_2

6. L-serine dehydrogenase, EC 1.1.1.276
   Nicotinamide adenine dinucleotide phosphate + L-Serine ⇌ 2-Aminomalonate semialdehyde + H+ + Nicotinamide adenine dinucleotide phosphate - reduced  (cytosol)
   Genes: k141_8_2

7. Glycerate kinase, EC 2.7.1.165, 2.7.1.31
   ATP + (R)-Glycerate → D-Glycerate 2-phosphate + ADP + H+  (cytosol)
   Genes: k141_258_43 or k141_25_9 or k141_73_24

8. Homoserine dehydrogenase  NADH   irreversible, EC 1.1.1.3
   L-Aspartate 4-semialdehyde + H+ + Nicotinamide adenine dinucleotide - reduced → L-Homoserine + Nicotinamide adenine dinucleotide  (cytosol)
   Genes: k141_122_74

9. Phosphoglycerate dehydrogenase, EC 1.1.1.95
   3-Phospho-D-glycerate + Nicotinamide adenine dinucleotide → 3-Phosphohydroxypyruvate + H+ + Nicotinamide adenine dinucleotide - reduced  (cytosol)
   Genes: k141_104_19 or k141_169_260 or k141_78_50 or (k141_169_260 and k141_78_50)

10. Phosphoserine transaminase, EC 2.6.1.52
   3-Phosphohydroxypyruvate + L-Glutamate → 2-Oxoglutarate + O-Phospho-L-serine  (cytosol)
   Genes: k141_89_2

11. Phosphoserine phosphatase (L-serine), EC 3.1.3.3
   H2O + O-Phospho-L-serine → Phosphate + L-Serine  (cytosol)
   Genes: k141_180_57 or k141_99_100

12. L-serine deaminase, EC 4.3.1.15, 4.3.1.17, 4.3.1.19
   L-Serine → Ammonium + Pyruvate  (cytosol)
   Genes: k141_169_149 or k141_196_61 or k141_258_33 or k141_258_38 or k141_292_68 or k141_303_39 or (k141_169_149 and k141_292_68)

13. Phospho-L-serine phosphatase (periplasmic), EC 3.1.3.3
   H2O + O-Phospho-L-serine → Phosphate + L-Serine  (periplasm)
   Genes: k141_117_8 or k141_327_17

14. Sarcosine oxidase, EC 1.5.3.1
   H2O + O2 + Sarcosine → Formaldehyde + Glycine + Hydrogen peroxide  (cytosol)
   Genes: k141_116_152 or k141_254_103

15. D-serine deaminase, EC 4.3.1.18
   D-Serine → Ammonium + Pyruvate  (cytosol)
   Genes: k141_169_149 or k141_326_1

16. S-2-hydroxyglutarate oxidase
   (S)-2-Hydroxyglutarate + O2 → 2-Oxoglutarate + Hydrogen peroxide  (cytosol)
   Genes: k141_67_26

17. L-threonine dehydrogenase, EC 1.1.1.103
   Nicotinamide adenine dinucleotide + L-Threonine → L-2-Amino-3-oxobutanoate + H+ + Nicotinamide adenine dinucleotide - reduced  (cytosol)
   Genes: k141_104_60 or k141_104_87

Genes: k141_315_103, k141_78_50, k141_8_2, k141_254_100, k141_316_48, k141_104_88, k141_258_43, k141_25_9, k141_73_24, k141_122_74, k141_104_19, k141_169_260, k141_89_2, k141_180_57, k141_99_100, k141_117_8, k141_327_17, k141_116_152, k141_254_103, k141_169_149, k141_326_1, k141_196_61, k141_258_33, k141_258_38, k141_292_68, k141_303_39, k141_67_26, k141_104_60, k141_104_87

Subsystem: Glycine and Serine Metabolism